Pathway: Fatty acid metabolism - Alkalimarinus sediminis
KEGG pathway asem01212
Organism: Alkalimarinus sediminis (Prokaryotes > Bacteria > other Gammaproteobacteria > Alkalimarinus)
Derived from the reference map by orthology, which does not show that the pathway is active here.
Class: Pathway map

## Fatty acid biosynthesis, elongation (module M00083, complete in this genome)
1) Acetyl-[acyl-carrier protein] + Malonyl-[acyl-carrier protein] => Acetoacetyl-[acp]. Acetyl-[acyl-carrier protein] + Malonyl-[acyl-carrier protein] <=> Acetoacetyl-[acp] + CO2 + Acyl-carrier protein (R04355, EC 2.3.1.179, 2.3.1.41). Catalysed by 3-oxoacyl-[acyl-carrier-protein] synthase I: fabB (NNL22_09945), fabB (NNL22_14150); 3-oxoacyl-[acyl-carrier-protein] synthase II: fabF (NNL22_07790).
2) Acetoacetyl-[acp] => (3R)-3-Hydroxybutanoyl-[acyl-carrier protein]. (3R)-3-Hydroxybutanoyl-[acyl-carrier protein] + NADP+ <=> Acetoacetyl-[acp] + NADPH + H+ (R04533, EC 1.1.1.100). Catalysed by 3-oxoacyl-[acyl-carrier protein] reductase: NNL22_03600, fabG (NNL22_07800), NNL22_09775, NNL22_10950.
3) (3R)-3-Hydroxybutanoyl-[acyl-carrier protein] => But-2-enoyl-[acyl-carrier protein]. (3R)-3-Hydroxybutanoyl-[acyl-carrier protein] <=> But-2-enoyl-[acyl-carrier protein] + H2O (R04428, EC 4.2.1.59). Catalysed by 3-hydroxyacyl-[acyl-carrier protein] dehydratase / trans-2-decenoyl-[acyl-carrier protein] isomerase: fabA (NNL22_09950); 3-hydroxyacyl-[acyl-carrier-protein] dehydratase: fabZ (NNL22_09995).
4) But-2-enoyl-[acyl-carrier protein] => Butyryl-[acp]. Butyryl-[acp] + NAD+ <=> But-2-enoyl-[acyl-carrier protein] + NADH + H+ (R04429, EC 1.3.1.9). Catalysed by enoyl-[acyl-carrier protein] reductase I: NNL22_05695; enoyl-[acyl-carrier protein] reductase / trans-2-enoyl-CoA reductase (NAD+): NNL22_09940. Alternatively: Butyryl-[acp] + NADP+ <=> But-2-enoyl-[acyl-carrier protein] + NADPH + H+ (R04430, EC 1.3.1.10). Catalysed by enoyl-[acyl-carrier protein] reductase I: NNL22_05695.
5) Butyryl-[acp] + Malonyl-[acyl-carrier protein] => 3-Oxohexanoyl-[acp]. Butyryl-[acp] + Malonyl-[acyl-carrier protein] <=> 3-Oxohexanoyl-[acp] + CO2 + Acyl-carrier protein (R04952, EC 2.3.1.179, 2.3.1.41). Catalysed by 3-oxoacyl-[acyl-carrier-protein] synthase I: fabB; 3-oxoacyl-[acyl-carrier-protein] synthase II: fabF.
6) 3-Oxohexanoyl-[acp] => (3R)-3-Hydroxyhexanoyl-[acyl-carrier protein]. (3R)-3-Hydroxyhexanoyl-[acyl-carrier protein] + NADP+ <=> 3-Oxohexanoyl-[acp] + NADPH + H+ (R04953, EC 1.1.1.100). Catalysed by 3-oxoacyl-[acyl-carrier protein] reductase: NNL22_03600, fabG, NNL22_09775, NNL22_10950.
7) (3R)-3-Hydroxyhexanoyl-[acyl-carrier protein] => trans-Hex-2-enoyl-[acp]. (3R)-3-Hydroxyhexanoyl-[acyl-carrier protein] <=> trans-Hex-2-enoyl-[acp] + H2O (R04954, EC 4.2.1.59). Catalysed by 3-hydroxyacyl-[acyl-carrier protein] dehydratase / trans-2-decenoyl-[acyl-carrier protein] isomerase: fabA; 3-hydroxyacyl-[acyl-carrier-protein] dehydratase: fabZ.
8) trans-Hex-2-enoyl-[acp] => Hexanoyl-[acp]. Hexanoyl-[acp] + NAD+ <=> trans-Hex-2-enoyl-[acp] + NADH + H+ (R04955, EC 1.3.1.9). Catalysed by enoyl-[acyl-carrier protein] reductase I: NNL22_05695; enoyl-[acyl-carrier protein] reductase / trans-2-enoyl-CoA reductase (NAD+): NNL22_09940. Alternatively: Hexanoyl-[acp] + NADP+ <=> trans-Hex-2-enoyl-[acp] + NADPH + H+ (R04956, EC 1.3.1.10). Catalysed by enoyl-[acyl-carrier protein] reductase I: NNL22_05695.
9) Hexanoyl-[acp] + Malonyl-[acyl-carrier protein] => 3-Oxooctanoyl-[acp]. Hexanoyl-[acp] + Malonyl-[acyl-carrier protein] <=> 3-Oxooctanoyl-[acp] + CO2 + Acyl-carrier protein (R04957, EC 2.3.1.179, 2.3.1.41). Catalysed by 3-oxoacyl-[acyl-carrier-protein] synthase I: fabB; 3-oxoacyl-[acyl-carrier-protein] synthase II: fabF.
10) 3-Oxooctanoyl-[acp] => (3R)-3-Hydroxyoctanoyl-[acyl-carrier protein]. (3R)-3-Hydroxyoctanoyl-[acyl-carrier protein] + NADP+ <=> 3-Oxooctanoyl-[acp] + NADPH + H+ (R04536, EC 1.1.1.100). Catalysed by 3-oxoacyl-[acyl-carrier protein] reductase: NNL22_03600, fabG, NNL22_09775, NNL22_10950.
11) (3R)-3-Hydroxyoctanoyl-[acyl-carrier protein] => trans-Oct-2-enoyl-[acp]. (3R)-3-Hydroxyoctanoyl-[acyl-carrier protein] <=> trans-Oct-2-enoyl-[acp] + H2O (R04537, EC 4.2.1.59). Catalysed by 3-hydroxyacyl-[acyl-carrier protein] dehydratase / trans-2-decenoyl-[acyl-carrier protein] isomerase: fabA; 3-hydroxyacyl-[acyl-carrier-protein] dehydratase: fabZ.
12) trans-Oct-2-enoyl-[acp] => Octanoyl-[acp]. Octanoyl-[acp] + NAD+ <=> trans-Oct-2-enoyl-[acp] + NADH + H+ (R04958, EC 1.3.1.9). Catalysed by enoyl-[acyl-carrier protein] reductase I: NNL22_05695; enoyl-[acyl-carrier protein] reductase / trans-2-enoyl-CoA reductase (NAD+): NNL22_09940. Alternatively: Octanoyl-[acp] + NADP+ <=> trans-Oct-2-enoyl-[acp] + NADPH + H+ (R04959, EC 1.3.1.10). Catalysed by enoyl-[acyl-carrier protein] reductase I: NNL22_05695.
13) Octanoyl-[acp] + Malonyl-[acyl-carrier protein] => 3-Oxodecanoyl-[acp]. Octanoyl-[acp] + Malonyl-[acyl-carrier protein] <=> 3-Oxodecanoyl-[acp] + CO2 + Acyl-carrier protein (R04960, EC 2.3.1.179, 2.3.1.41). Catalysed by 3-oxoacyl-[acyl-carrier-protein] synthase I: fabB; 3-oxoacyl-[acyl-carrier-protein] synthase II: fabF.
14) 3-Oxodecanoyl-[acp] => (3R)-3-Hydroxydecanoyl-[acyl-carrier protein]. (3R)-3-Hydroxydecanoyl-[acyl-carrier protein] + NADP+ <=> 3-Oxodecanoyl-[acp] + NADPH (R04534, EC 1.1.1.100). Catalysed by 3-oxoacyl-[acyl-carrier protein] reductase: NNL22_03600, fabG, NNL22_09775, NNL22_10950.
15) (3R)-3-Hydroxydecanoyl-[acyl-carrier protein] => trans-Dec-2-enoyl-[acp]. (3R)-3-Hydroxydecanoyl-[acyl-carrier protein] <=> trans-Dec-2-enoyl-[acp] + H2O (R04535, EC 4.2.1.59). Catalysed by 3-hydroxyacyl-[acyl-carrier protein] dehydratase / trans-2-decenoyl-[acyl-carrier protein] isomerase: fabA; 3-hydroxyacyl-[acyl-carrier-protein] dehydratase: fabZ.
16) trans-Dec-2-enoyl-[acp] => Decanoyl-[acp]. Decanoyl-[acp] + NAD+ <=> trans-Dec-2-enoyl-[acp] + NADH + H+ (R04961, EC 1.3.1.9). Catalysed by enoyl-[acyl-carrier protein] reductase I: NNL22_05695; enoyl-[acyl-carrier protein] reductase / trans-2-enoyl-CoA reductase (NAD+): NNL22_09940. Alternatively: Decanoyl-[acp] + NADP+ <=> trans-Dec-2-enoyl-[acp] + NADPH + H+ (R04962, EC 1.3.1.10). Catalysed by enoyl-[acyl-carrier protein] reductase I: NNL22_05695.
17) Decanoyl-[acp] + Malonyl-[acyl-carrier protein] => 3-Oxododecanoyl-[acp]. Decanoyl-[acp] + Malonyl-[acyl-carrier protein] <=> 3-Oxododecanoyl-[acp] + CO2 + Acyl-carrier protein (R04963, EC 2.3.1.179, 2.3.1.41). Catalysed by 3-oxoacyl-[acyl-carrier-protein] synthase I: fabB; 3-oxoacyl-[acyl-carrier-protein] synthase II: fabF.
18) 3-Oxododecanoyl-[acp] => (3R)-3-Hydroxydodecanoyl-[acyl-carrier protein]. (3R)-3-Hydroxydodecanoyl-[acyl-carrier protein] + NADP+ <=> 3-Oxododecanoyl-[acp] + NADPH + H+ (R04964, EC 1.1.1.100). Catalysed by 3-oxoacyl-[acyl-carrier protein] reductase: NNL22_03600, fabG, NNL22_09775, NNL22_10950.
19) (3R)-3-Hydroxydodecanoyl-[acyl-carrier protein] => trans-Dodec-2-enoyl-[acp]. (3R)-3-Hydroxydodecanoyl-[acyl-carrier protein] <=> trans-Dodec-2-enoyl-[acp] + H2O (R04965, EC 4.2.1.59). Catalysed by 3-hydroxyacyl-[acyl-carrier protein] dehydratase / trans-2-decenoyl-[acyl-carrier protein] isomerase: fabA; 3-hydroxyacyl-[acyl-carrier-protein] dehydratase: fabZ.
20) trans-Dodec-2-enoyl-[acp] => Dodecanoyl-[acyl-carrier protein]. Dodecanoyl-[acyl-carrier protein] + NAD+ <=> trans-Dodec-2-enoyl-[acp] + NADH + H+ (R04724, EC 1.3.1.9). Catalysed by enoyl-[acyl-carrier protein] reductase I: NNL22_05695; enoyl-[acyl-carrier protein] reductase / trans-2-enoyl-CoA reductase (NAD+): NNL22_09940. Alternatively: Dodecanoyl-[acyl-carrier protein] + NADP+ <=> trans-Dodec-2-enoyl-[acp] + NADPH + H+ (R04725, EC 1.3.1.10). Catalysed by enoyl-[acyl-carrier protein] reductase I: NNL22_05695.
21) Dodecanoyl-[acyl-carrier protein] + Malonyl-[acyl-carrier protein] => 3-Oxotetradecanoyl-[acp]. Dodecanoyl-[acyl-carrier protein] + Malonyl-[acyl-carrier protein] <=> 3-Oxotetradecanoyl-[acp] + CO2 + Acyl-carrier protein (R04726, EC 2.3.1.179, 2.3.1.41). Catalysed by 3-oxoacyl-[acyl-carrier-protein] synthase I: fabB; 3-oxoacyl-[acyl-carrier-protein] synthase II: fabF.
22) 3-Oxotetradecanoyl-[acp] => (3R)-3-Hydroxytetradecanoyl-[acyl-carrier protein]. (3R)-3-Hydroxytetradecanoyl-[acyl-carrier protein] + NADP+ <=> 3-Oxotetradecanoyl-[acp] + NADPH + H+ (R04566, EC 1.1.1.100). Catalysed by 3-oxoacyl-[acyl-carrier protein] reductase: NNL22_03600, fabG, NNL22_09775, NNL22_10950.
23) (3R)-3-Hydroxytetradecanoyl-[acyl-carrier protein] => trans-Tetradec-2-enoyl-[acp]. (3R)-3-Hydroxytetradecanoyl-[acyl-carrier protein] <=> trans-Tetradec-2-enoyl-[acp] + H2O (R04568, EC 4.2.1.59). Catalysed by 3-hydroxyacyl-[acyl-carrier protein] dehydratase / trans-2-decenoyl-[acyl-carrier protein] isomerase: fabA; 3-hydroxyacyl-[acyl-carrier-protein] dehydratase: fabZ.
24) trans-Tetradec-2-enoyl-[acp] => Tetradecanoyl-[acp]. Tetradecanoyl-[acp] + NAD+ <=> trans-Tetradec-2-enoyl-[acp] + NADH + H+ (R04966, EC 1.3.1.9). Catalysed by enoyl-[acyl-carrier protein] reductase I: NNL22_05695; enoyl-[acyl-carrier protein] reductase / trans-2-enoyl-CoA reductase (NAD+): NNL22_09940. Alternatively: Tetradecanoyl-[acp] + NADP+ <=> trans-Tetradec-2-enoyl-[acp] + NADPH + H+ (R04967, EC 1.3.1.10). Catalysed by enoyl-[acyl-carrier protein] reductase I: NNL22_05695.
25) Tetradecanoyl-[acp] + Malonyl-[acyl-carrier protein] => 3-Oxohexadecanoyl-[acp]. Tetradecanoyl-[acp] + Malonyl-[acyl-carrier protein] <=> 3-Oxohexadecanoyl-[acp] + CO2 + Acyl-carrier protein (R04968, EC 2.3.1.179, 2.3.1.41). Catalysed by 3-oxoacyl-[acyl-carrier-protein] synthase I: fabB; 3-oxoacyl-[acyl-carrier-protein] synthase II: fabF.
26) 3-Oxohexadecanoyl-[acp] => (3R)-3-Hydroxypalmitoyl-[acyl-carrier protein]. (3R)-3-Hydroxypalmitoyl-[acyl-carrier protein] + NADP+ <=> 3-Oxohexadecanoyl-[acp] + NADPH + H+ (R04543, EC 1.1.1.100). Catalysed by 3-oxoacyl-[acyl-carrier protein] reductase: NNL22_03600, fabG, NNL22_09775, NNL22_10950.
27) (3R)-3-Hydroxypalmitoyl-[acyl-carrier protein] => trans-Hexadec-2-enoyl-[acp]. (3R)-3-Hydroxypalmitoyl-[acyl-carrier protein] <=> trans-Hexadec-2-enoyl-[acp] + H2O (R04544, EC 4.2.1.59). Catalysed by 3-hydroxyacyl-[acyl-carrier protein] dehydratase / trans-2-decenoyl-[acyl-carrier protein] isomerase: fabA; 3-hydroxyacyl-[acyl-carrier-protein] dehydratase: fabZ.
28) trans-Hexadec-2-enoyl-[acp] => Hexadecanoyl-[acp]. Hexadecanoyl-[acp] + NAD+ <=> trans-Hexadec-2-enoyl-[acp] + NADH + H+ (R04969, EC 1.3.1.9). Catalysed by enoyl-[acyl-carrier protein] reductase I: NNL22_05695; enoyl-[acyl-carrier protein] reductase / trans-2-enoyl-CoA reductase (NAD+): NNL22_09940. Alternatively: Hexadecanoyl-[acp] + NADP+ <=> trans-Hexadec-2-enoyl-[acp] + NADPH + H+ (R04970, EC 1.3.1.10). Catalysed by enoyl-[acyl-carrier protein] reductase I: NNL22_05695.

## beta-Oxidation (module M00087, complete in this genome)
1) Palmitoyl-CoA => trans-Hexadec-2-enoyl-CoA. Palmitoyl-CoA + FAD <=> trans-Hexadec-2-enoyl-CoA + FADH2 (R01279, EC 1.3.8.7, 1.3.8.8). Catalysed by acyl-CoA dehydrogenase: NNL22_03010, NNL22_03470, NNL22_15185, NNL22_15210; long-chain-acyl-CoA dehydrogenase: NNL22_02485.
2) trans-Hexadec-2-enoyl-CoA <=> (S)-3-Hydroxyhexadecanoyl-CoA. (S)-3-Hydroxyhexadecanoyl-CoA <=> trans-Hexadec-2-enoyl-CoA + H2O (R04738, EC 4.2.1.17). Catalysed by 3-hydroxyacyl-CoA dehydrogenase / enoyl-CoA hydratase / 3-hydroxybutyryl-CoA epimerase: NNL22_09030; 3-hydroxyacyl-CoA dehydrogenase / enoyl-CoA hydratase / 3-hydroxybutyryl-CoA epimerase / enoyl-CoA isomerase: fadB (NNL22_04870).
3) (S)-3-Hydroxyhexadecanoyl-CoA <=> 3-Oxopalmitoyl-CoA. (S)-3-Hydroxyhexadecanoyl-CoA + NAD+ <=> 3-Oxopalmitoyl-CoA + NADH + H+ (R04737, EC 1.1.1.35). Catalysed by 3-hydroxyacyl-CoA dehydrogenase / enoyl-CoA hydratase / 3-hydroxybutyryl-CoA epimerase: NNL22_09030; 3-hydroxyacyl-CoA dehydrogenase / enoyl-CoA hydratase / 3-hydroxybutyryl-CoA epimerase / enoyl-CoA isomerase: fadB; 3-hydroxyacyl-CoA dehydrogenase: NNL22_06655.
4) 3-Oxopalmitoyl-CoA <=> Tetradecanoyl-CoA + Acetyl-CoA. Tetradecanoyl-CoA + Acetyl-CoA <=> CoA + 3-Oxopalmitoyl-CoA (R03991, EC 2.3.1.16). Catalysed by acetyl-CoA acyltransferase: fadA (NNL22_04875).
5) Tetradecanoyl-CoA => trans-Tetradec-2-enoyl-CoA. Tetradecanoyl-CoA + FAD <=> trans-Tetradec-2-enoyl-CoA + FADH2 (R03990, EC 1.3.8.7, 1.3.8.8). Catalysed by acyl-CoA dehydrogenase: NNL22_03010, NNL22_03470, NNL22_15185, NNL22_15210; long-chain-acyl-CoA dehydrogenase: NNL22_02485.
6) trans-Tetradec-2-enoyl-CoA <=> (S)-3-Hydroxytetradecanoyl-CoA. (S)-3-Hydroxytetradecanoyl-CoA <=> trans-Tetradec-2-enoyl-CoA + H2O (R04740, EC 4.2.1.17). Catalysed by 3-hydroxyacyl-CoA dehydrogenase / enoyl-CoA hydratase / 3-hydroxybutyryl-CoA epimerase: NNL22_09030; 3-hydroxyacyl-CoA dehydrogenase / enoyl-CoA hydratase / 3-hydroxybutyryl-CoA epimerase / enoyl-CoA isomerase: fadB.
7) (S)-3-Hydroxytetradecanoyl-CoA <=> 3-Oxotetradecanoyl-CoA. (S)-3-Hydroxytetradecanoyl-CoA + NAD+ <=> 3-Oxotetradecanoyl-CoA + NADH (R04739, EC 1.1.1.35). Catalysed by 3-hydroxyacyl-CoA dehydrogenase / enoyl-CoA hydratase / 3-hydroxybutyryl-CoA epimerase: NNL22_09030; 3-hydroxyacyl-CoA dehydrogenase / enoyl-CoA hydratase / 3-hydroxybutyryl-CoA epimerase / enoyl-CoA isomerase: fadB; 3-hydroxyacyl-CoA dehydrogenase: NNL22_06655.
8) 3-Oxotetradecanoyl-CoA <=> Lauroyl-CoA + Acetyl-CoA. Lauroyl-CoA + Acetyl-CoA <=> CoA + 3-Oxotetradecanoyl-CoA (R03858, EC 2.3.1.16). Catalysed by acetyl-CoA acyltransferase: fadA.
9) Lauroyl-CoA => 2-trans-Dodecenoyl-CoA. Lauroyl-CoA + FAD <=> 2-trans-Dodecenoyl-CoA + FADH2 (R03857, EC 1.3.8.7, 1.3.8.8). Catalysed by acyl-CoA dehydrogenase: NNL22_03010, NNL22_03470, NNL22_15185, NNL22_15210; long-chain-acyl-CoA dehydrogenase: NNL22_02485.
10) 2-trans-Dodecenoyl-CoA <=> (S)-3-Hydroxydodecanoyl-CoA. (S)-3-Hydroxydodecanoyl-CoA <=> 2-trans-Dodecenoyl-CoA + H2O (R04170, EC 4.2.1.17). Catalysed by 3-hydroxyacyl-CoA dehydrogenase / enoyl-CoA hydratase / 3-hydroxybutyryl-CoA epimerase: NNL22_09030; 3-hydroxyacyl-CoA dehydrogenase / enoyl-CoA hydratase / 3-hydroxybutyryl-CoA epimerase / enoyl-CoA isomerase: fadB.
11) (S)-3-Hydroxydodecanoyl-CoA <=> 3-Oxododecanoyl-CoA. (S)-3-Hydroxydodecanoyl-CoA + NAD+ <=> 3-Oxododecanoyl-CoA + NADH + H+ (R04741, EC 1.1.1.35). Catalysed by 3-hydroxyacyl-CoA dehydrogenase / enoyl-CoA hydratase / 3-hydroxybutyryl-CoA epimerase: NNL22_09030; 3-hydroxyacyl-CoA dehydrogenase / enoyl-CoA hydratase / 3-hydroxybutyryl-CoA epimerase / enoyl-CoA isomerase: fadB; 3-hydroxyacyl-CoA dehydrogenase: NNL22_06655.
12) 3-Oxododecanoyl-CoA <=> Decanoyl-CoA + Acetyl-CoA. Decanoyl-CoA + Acetyl-CoA <=> CoA + 3-Oxododecanoyl-CoA (R04742, EC 2.3.1.16). Catalysed by acetyl-CoA acyltransferase: fadA.
13) Decanoyl-CoA => trans-Dec-2-enoyl-CoA. Decanoyl-CoA + FAD <=> trans-Dec-2-enoyl-CoA + FADH2 (R04754, EC 1.3.8.7, 1.3.8.8). Catalysed by acyl-CoA dehydrogenase: NNL22_03010, NNL22_03470, NNL22_15185, NNL22_15210; long-chain-acyl-CoA dehydrogenase: NNL22_02485.
14) trans-Dec-2-enoyl-CoA <=> (S)-Hydroxydecanoyl-CoA. (S)-Hydroxydecanoyl-CoA <=> trans-Dec-2-enoyl-CoA + H2O (R04744, EC 4.2.1.17). Catalysed by 3-hydroxyacyl-CoA dehydrogenase / enoyl-CoA hydratase / 3-hydroxybutyryl-CoA epimerase: NNL22_09030; 3-hydroxyacyl-CoA dehydrogenase / enoyl-CoA hydratase / 3-hydroxybutyryl-CoA epimerase / enoyl-CoA isomerase: fadB.
15) (S)-Hydroxydecanoyl-CoA <=> 3-Oxodecanoyl-CoA. (S)-Hydroxydecanoyl-CoA + NAD+ <=> 3-Oxodecanoyl-CoA + NADH + H+ (R04743, EC 1.1.1.35). Catalysed by 3-hydroxyacyl-CoA dehydrogenase: NNL22_06655.
16) 3-Oxodecanoyl-CoA <=> Octanoyl-CoA + Acetyl-CoA. Octanoyl-CoA + Acetyl-CoA <=> CoA + 3-Oxodecanoyl-CoA (R03778, EC 2.3.1.16). Catalysed by acetyl-CoA acyltransferase: fadA.
17) Octanoyl-CoA => trans-Oct-2-enoyl-CoA. Octanoyl-CoA + FAD <=> trans-Oct-2-enoyl-CoA + FADH2 (R03777, EC 1.3.8.7, 1.3.8.8). Catalysed by acyl-CoA dehydrogenase: NNL22_03010, NNL22_03470, NNL22_15185, NNL22_15210; long-chain-acyl-CoA dehydrogenase: NNL22_02485.
18) trans-Oct-2-enoyl-CoA <=> (S)-3-Hydroxyoctanoyl-CoA. (S)-3-Hydroxyoctanoyl-CoA <=> trans-Oct-2-enoyl-CoA + H2O (R04746, EC 4.2.1.17). Catalysed by 3-hydroxyacyl-CoA dehydrogenase / enoyl-CoA hydratase / 3-hydroxybutyryl-CoA epimerase: NNL22_09030; 3-hydroxyacyl-CoA dehydrogenase / enoyl-CoA hydratase / 3-hydroxybutyryl-CoA epimerase / enoyl-CoA isomerase: fadB.
19) (S)-3-Hydroxyoctanoyl-CoA <=> 3-Oxooctanoyl-CoA. (S)-3-Hydroxyoctanoyl-CoA + NAD+ <=> 3-Oxooctanoyl-CoA + NADH + H+ (R04745, EC 1.1.1.35). Catalysed by 3-hydroxyacyl-CoA dehydrogenase / enoyl-CoA hydratase / 3-hydroxybutyryl-CoA epimerase: NNL22_09030; 3-hydroxyacyl-CoA dehydrogenase / enoyl-CoA hydratase / 3-hydroxybutyryl-CoA epimerase / enoyl-CoA isomerase: fadB; 3-hydroxyacyl-CoA dehydrogenase: NNL22_06655.
20) 3-Oxooctanoyl-CoA <=> Hexanoyl-CoA + Acetyl-CoA. Hexanoyl-CoA + Acetyl-CoA <=> CoA + 3-Oxooctanoyl-CoA (R04747, EC 2.3.1.16). Catalysed by acetyl-CoA acyltransferase: fadA.
21) Hexanoyl-CoA => trans-Hex-2-enoyl-CoA. Hexanoyl-CoA + FAD <=> trans-Hex-2-enoyl-CoA + FADH2 (R04751, EC 1.3.8.7, 1.3.8.8). Catalysed by acyl-CoA dehydrogenase: NNL22_03010, NNL22_03470, NNL22_15185, NNL22_15210; long-chain-acyl-CoA dehydrogenase: NNL22_02485.
22) trans-Hex-2-enoyl-CoA <=> (S)-Hydroxyhexanoyl-CoA. (S)-Hydroxyhexanoyl-CoA <=> trans-Hex-2-enoyl-CoA + H2O (R04749, EC 4.2.1.17). Catalysed by 3-hydroxyacyl-CoA dehydrogenase / enoyl-CoA hydratase / 3-hydroxybutyryl-CoA epimerase: NNL22_09030; 3-hydroxyacyl-CoA dehydrogenase / enoyl-CoA hydratase / 3-hydroxybutyryl-CoA epimerase / enoyl-CoA isomerase: fadB.
23) (S)-Hydroxyhexanoyl-CoA <=> 3-Oxohexanoyl-CoA. (S)-Hydroxyhexanoyl-CoA + NAD+ <=> 3-Oxohexanoyl-CoA + NADH + H+ (R04748, EC 1.1.1.35). Catalysed by 3-hydroxyacyl-CoA dehydrogenase / enoyl-CoA hydratase / 3-hydroxybutyryl-CoA epimerase: NNL22_09030; 3-hydroxyacyl-CoA dehydrogenase / enoyl-CoA hydratase / 3-hydroxybutyryl-CoA epimerase / enoyl-CoA isomerase: fadB; 3-hydroxyacyl-CoA dehydrogenase: NNL22_06655.
24) 3-Oxohexanoyl-CoA <=> Butanoyl-CoA + Acetyl-CoA. Acetyl-CoA + Butanoyl-CoA <=> CoA + 3-Oxohexanoyl-CoA (R01177, EC 2.3.1.16, 2.3.1.9). Catalysed by acetyl-CoA C-acetyltransferase: NNL22_02445, NNL22_09025, NNL22_09770, NNL22_10470; acetyl-CoA acyltransferase: fadA.
25) Butanoyl-CoA <=> Crotonoyl-CoA. Butanoyl-CoA + FAD <=> FADH2 + Crotonoyl-CoA (R01175, EC 1.3.8.7). Catalysed by acyl-CoA dehydrogenase: NNL22_03010, NNL22_03470, NNL22_15185, NNL22_15210.
26) Crotonoyl-CoA <=> (S)-3-Hydroxybutanoyl-CoA. (S)-3-Hydroxybutanoyl-CoA <=> Crotonoyl-CoA + H2O (R03026, EC 4.2.1.17). Catalysed by 3-hydroxyacyl-CoA dehydrogenase / enoyl-CoA hydratase / 3-hydroxybutyryl-CoA epimerase: NNL22_09030; 3-hydroxyacyl-CoA dehydrogenase / enoyl-CoA hydratase / 3-hydroxybutyryl-CoA epimerase / enoyl-CoA isomerase: fadB.
27) (S)-3-Hydroxybutanoyl-CoA <=> Acetoacetyl-CoA. (S)-3-Hydroxybutanoyl-CoA + NAD+ <=> Acetoacetyl-CoA + NADH + H+ (R01975, EC 1.1.1.35). Catalysed by 3-hydroxyacyl-CoA dehydrogenase / enoyl-CoA hydratase / 3-hydroxybutyryl-CoA epimerase: NNL22_09030; 3-hydroxyacyl-CoA dehydrogenase / enoyl-CoA hydratase / 3-hydroxybutyryl-CoA epimerase / enoyl-CoA isomerase: fadB; 3-hydroxyacyl-CoA dehydrogenase: NNL22_06655.
28) Acetoacetyl-CoA <=> Acetyl-CoA. 2 Acetyl-CoA <=> CoA + Acetoacetyl-CoA (R00238, EC 2.3.1.16, 2.3.1.9). Catalysed by acetyl-CoA C-acetyltransferase: NNL22_02445, NNL22_09025, NNL22_09770, NNL22_10470; acetyl-CoA acyltransferase: fadA.

## Fatty acid biosynthesis, initiation (module M00082, partly present)
1) Acetyl-CoA => Malonyl-CoA. ATP + Acetyl-CoA + HCO3- <=> ADP + Orthophosphate + Malonyl-CoA (R00742, EC 6.4.1.2). Catalysed by acetyl-CoA carboxylase, biotin carboxylase subunit: accC (NNL22_15275); acetyl-CoA carboxylase carboxyl transferase subunit alpha: accA (NNL22_03225); acetyl-CoA carboxylase carboxyl transferase subunit beta: accD (NNL22_05610); acetyl-CoA carboxylase biotin carboxyl carrier protein: accB (NNL22_15270).
2) Malonyl-CoA => Malonyl-[acyl-carrier protein]. Malonyl-CoA + Acyl-carrier protein <=> CoA + Malonyl-[acyl-carrier protein] (R01626, EC 2.3.1.39). Catalysed by [acyl-carrier-protein] S-malonyltransferase: fabD (NNL22_07805).
3) From the substrate of step 1: Acetyl-CoA => Acetyl-[acyl-carrier protein]. Reaction R01624. No gene is listed for this step.
4) Acetyl-[acyl-carrier protein] + Malonyl-[acyl-carrier protein] => Acetoacetyl-[acp]. Reaction R04355 (fabB, fabF), as in step 1 of module M00083.

## Further reactions
* Hexadecanoic acid => Palmitoyl-CoA. ATP + Hexadecanoic acid + CoA <=> AMP + Palmitoyl-CoA + Diphosphate (R01280, EC 6.2.1.3). Catalysed by long-chain-fatty-acid---CoA ligase: NNL22_05380.
* Hexadecanoyl-[acp] => 3-Oxostearoyl-[acp]. Hexadecanoyl-[acp] + Malonyl-[acyl-carrier protein] <=> 3-Oxostearoyl-[acp] + Acyl-carrier protein + CO2 (R07762, EC 2.3.1.179, 2.3.1.41). Catalysed by 3-oxoacyl-[acyl-carrier-protein] synthase I: fabB; 3-oxoacyl-[acyl-carrier-protein] synthase II: fabF.
* 3-Oxostearoyl-[acp] => (3R)-3-Hydroxyoctadecanoyl-[acyl-carrier protein]. 3-Oxostearoyl-[acp] + NADPH + H+ <=> (3R)-3-Hydroxyoctadecanoyl-[acyl-carrier protein] + NADP+ (R07763, EC 1.1.1.100). Catalysed by 3-oxoacyl-[acyl-carrier protein] reductase: NNL22_03600, fabG, NNL22_09775, NNL22_10950.
* (3R)-3-Hydroxyoctadecanoyl-[acyl-carrier protein] => (2E)-Octadecenoyl-[acp]. (3R)-3-Hydroxyoctadecanoyl-[acyl-carrier protein] <=> (2E)-Octadecenoyl-[acp] + H2O (R07764, EC 2.3.1.-, 4.2.1.-). Catalysed by 3-hydroxyacyl-[acyl-carrier-protein] dehydratase: fabZ.
* (2E)-Octadecenoyl-[acp] => Octadecanoyl-[acyl-carrier protein]. (2E)-Octadecenoyl-[acp] + NADH + H+ <=> Octadecanoyl-[acyl-carrier protein] + NAD+ (R07765, EC 1.3.1.9). Catalysed by enoyl-[acyl-carrier protein] reductase I: NNL22_05695.
* Links Stearoyl-CoA and Oleoyl-CoA. Stearoyl-CoA + 2 Ferrocytochrome b5 + Oxygen + 2 H+ <=> Oleoyl-CoA + 2 Ferricytochrome b5 + 2 H2O (R02222, EC 1.14.19.1). Catalysed by stearoyl-CoA desaturase (Delta-9 desaturase): NNL22_05055, NNL22_18565.
* Links Stearoyl-CoA and Oleoyl-CoA. Stearoyl-CoA + NADPH + H+ + Oxygen <=> Oleoyl-CoA + NADP+ + 2 H2O (R12048, EC 1.14.19.-). Catalysed by NADPH-dependent stearoyl-CoA 9-desaturase: NNL22_00415, NNL22_14930, NNL22_17655.

## Modules complete in this genome
* beta-Oxidation, acyl-CoA synthesis (M00086)
* Fatty acid biosynthesis, elongation (M00083)
* beta-Oxidation (M00087)
